output_orthofinder_from_IAI1 (PaulineGHG/aucomana): trans, trans-farnesyl diphosphate biosynthesis
Organism: an organism or community that the file does not name
3 reactions and 2 genes.

reaction | equation | compartment | EC | gene rule | PMID
isopentenyl diphosphate isomerase | isopentenyl diphosphate <-> prenyl diphosphate | cytosol | - | CP000802_1_3043 | -
geranyltranstransferase | prenyl diphosphate + isopentenyl diphosphate -> geranyl diphosphate + diphosphate | cytosol | - | CP000802_1_0491 | -
geranyltranstransferase | geranyl diphosphate + isopentenyl diphosphate -> (2E,6E)-farnesyl diphosphate + diphosphate | cytosol | - | CP000802_1_0491 | -

Genes: CP000802_1_0491, CP000802_1_3043